One subsystem of AGORA2 Acinetobacter baumannii OIFC137, a genome-scale metabolic model of Acinetobacter baumannii OIFC137, version 2.01: 14 reactions and 8 genes.

- Glyceraldehyde 3-phosphate + H+ + Pyruvate => CO2 + 1-deoxy-D-xylulose 5-phosphate in the cytosol. 1-deoxy-D-xylulose 5-phosphate synthase (EC 4.1.3.37), encoded by 903889.3.2331.peg. MetaNetX MNXR55306.
- 1-deoxy-D-xylulose 5-phosphate + H+ + NADPH <=> 2-C-methyl-D-erythritol 4-phosphate + NADP+ in the cytosol. 1-deoxy-D-xylulose reductoisomerase, reversible (EC 1.1.1.267), encoded by ACIN3137_RS09990. MetaNetX MNXR1818.
- 2-C-methyl-D-erythritol 4-phosphate + CTP + H+ => 4-(cytidine 5-diphospho)-2-C-methyl-D-erythritol + Diphosphate in the cytosol. 2-C-methyl-D-erythritol 4-phosphate cytidylyltransferase (EC 2.7.7.60), encoded by ACIN3137_RS09570. MetaNetX MNXR69431.
- 4-(cytidine 5-diphospho)-2-C-methyl-D-erythritol + ATP => 2-phospho-4-(cytidine 5-diphospho)-2-C-methyl-D-erythritol + ADP + H+ in the cytosol. 4-(cytidine 5-diphospho)-2-C-methyl-D-erythritol kinase (EC 2.7.1.148), encoded by ACIN3137_RS0104660. MetaNetX MNXR1102.
- 2-phospho-4-(cytidine 5-diphospho)-2-C-methyl-D-erythritol => 2-C-methyl-D-erythritol 2,4-cyclodiphosphate + CMP in the cytosol. 2-C-methyl-D-erythritol 2,4-cyclodiphosphate synthase (EC 4.6.1.12), encoded by ACIN3137_RS10045. MetaNetX MNXR3474.
- 2-C-methyl-D-erythritol 2,4-cyclodiphosphate + NADH => 1-hydroxy-2-methyl-2-(E)-butenyl 4-diphosphate + H2O + NAD+ in the cytosol. 2C-methyl-D-erythritol 2,4 cyclodiphosphate dehydratase (EC 1.17.7.1), encoded by ACIN3137_RS20535. MetaNetX MNXR55700.
- 1-hydroxy-2-methyl-2-(E)-butenyl 4-diphosphate + H+ + NADH => Dimethylallyl diphosphate + H2O + NAD+ in the cytosol. 1-hydroxy-2-methyl-2-(E)-butenyl 4-diphosphate reductase (dmpp) (EC 1.17.1.2), encoded by ACIN3137_RS16445. MetaNetX MNXR68731.
- 1-hydroxy-2-methyl-2-(E)-butenyl 4-diphosphate + H+ + NADPH <=> Dimethylallyl diphosphate + H2O + NADP+ in the cytosol. 4-hydroxy-3-methylbut-2-enyl diphosphate reductase (NADP), reversible (EC 1.17.1.2), encoded by ACIN3137_RS16445. MetaNetX MNXR71767.
- 1-hydroxy-2-methyl-2-(E)-butenyl 4-diphosphate + H+ + NADH => H2O + Isopentenyl diphosphate + NAD+ in the cytosol. 1-hydroxy-2-methyl-2-(E)-butenyl 4-diphosphate reductase (ipdp) (EC 1.17.1.2), encoded by ACIN3137_RS16445. MetaNetX MNXR55660.
- all-trans-Heptaprenyl diphosphate + Isopentenyl diphosphate => all-trans-Octaprenyl diphosphate + Diphosphate in the cytosol. all-trans-Heptaprenyltransferase (EC 2.5.1.90), no gene assigned. MetaNetX MNXR74518.
- all-trans-Hexaprenyl diphosphate + Isopentenyl diphosphate => all-trans-Heptaprenyl diphosphate + Diphosphate in the cytosol. trans-hexaprenyltranstransferase (EC 2.5.1.30), no gene assigned. MetaNetX MNXR69238.
- Farnesyl diphosphate + 3 Isopentenyl diphosphate => all-trans-Hexaprenyl diphosphate + 3 Diphosphate in the cytosol. Hexaprenyl-pyrophosphate-synthase (EC 2.5.1.83), no gene assigned. MetaNetX MNXR57406.
- 1-hydroxy-2-methyl-2-(E)-butenyl 4-diphosphate + H+ + NADPH => H2O + Isopentenyl diphosphate + NADP+ in the cytosol. isopentenyl-diphosphateNAD(P)+ oxidoreductase (EC 1.17.1.2), encoded by ACIN3137_RS16445. MetaNetX MNXR57060.
- 4-hydroxybenzoate + all-trans-Nonaprenyl diphosphate; solanesyl diphosphate <=> Nonaprenyl-4-hydroxybenzoate + Diphosphate in the cytosol. solanesyl-diphosphate:4-hydroxybenzoate nonaprenyltransferase, encoded by ACIN3137_RS11750.

Genes: ACIN3137_RS0104660, ACIN3137_RS16445, ACIN3137_RS09990, 903889.3.2331.peg, ACIN3137_RS20535, ACIN3137_RS10045, ACIN3137_RS09570, ACIN3137_RS11750

Subsystem: Terpenoid backbone biosynthesis